One subsystem of NT5040 (franciscozorrilla/melanie_screen_GEMs), a genome-scale metabolic model of an organism or community that the file does not name: 194 reactions and 48 genes (part 1 of 2).
The model file names no subsystems; reactions are grouped by the subsystem or pathway that their identifiers have in BiGG, VMH, KEGG or MetaCyc, so a group may be only a fragment of its pathway.

1. 1,2 diacylglycerol transport via flipping (periplasm to cytoplasm, n-C12:0)
   1,2-Diacyl-sn-glycerol (didodecanoyl, n-C12:0) [periplasm] => 1,2-Diacyl-sn-glycerol (didodecanoyl, n-C12:0) [cytosol]

2. 1,2 diacylglycerol transport via flipping (periplasm to cytoplasm, n-C14:0)
   1,2-Diacyl-sn-glycerol (ditetradecanoyl, n-C14:0) [periplasm] => 1,2-Diacyl-sn-glycerol (ditetradecanoyl, n-C14:0) [cytosol]

3. 1,2 diacylglycerol transport via flipping (periplasm to cytoplasm, n-C14:1)
   1,2-Diacyl-sn-glycerol (ditetradec-7-enoyl, n-C14:1) [periplasm] => 1,2-Diacyl-sn-glycerol (ditetradec-7-enoyl, n-C14:1) [cytosol]

4. 1,2 diacylglycerol transport via flipping (periplasm to cytoplasm, n-C16:0)
   1,2-Diacyl-sn-glycerol (dihexadecanoyl, n-C16:0) [periplasm] => 1,2-Diacyl-sn-glycerol (dihexadecanoyl, n-C16:0) [cytosol]

5. 1,2 diacylglycerol transport via flipping (periplasm to cytoplasm, n-C16:1)
   1,2-Diacyl-sn-glycerol (dihexadec-9-enoyl, n-C16:1) [periplasm] => 1,2-Diacyl-sn-glycerol (dihexadec-9-enoyl, n-C16:1) [cytosol]

6. 1,2 diacylglycerol transport via flipping (periplasm to cytoplasm, n-C18:0)
   1,2-Diacyl-sn-glycerol (dioctadecanoyl, n-C18:0) [periplasm] => 1,2-Diacyl-sn-glycerol (dioctadecanoyl, n-C18:0) [cytosol]

7. 1,2 diacylglycerol transport via flipping (periplasm to cytoplasm, n-C18:1)
   1,2-Diacyl-sn-glycerol (dioctadec-11-enoyl, n-C18:1) [periplasm] => 1,2-Diacyl-sn-glycerol (dioctadec-11-enoyl, n-C18:1) [cytosol]

8. (R)-Propane-1,2-diol facilitated transport (periplasm)
   (R)-Propane-1,2-diol [periplasm] <=> (R)-Propane-1,2-diol [cytosol]

9. (S)-Propane-1,2-diol facilitated transport (periplasm)
   (S)-Propane-1,2-diol [periplasm] <=> (S)-Propane-1,2-diol [cytosol]

10. 2-Acyl-sn-glycero-3-phosphatidate (n-C12:0) transporter via facilitated diffusion (periplasm)
   2-dodecanoyl-sn-glycerol 3-phosphate [periplasm] => 2-dodecanoyl-sn-glycerol 3-phosphate [cytosol]

11. 2-Acyl-sn-glycero-3-phosphatidate (n-C14:0) transporter via facilitated diffusion (periplasm)
   2-tetradecanoyl-sn-glycerol 3-phosphate [periplasm] => 2-tetradecanoyl-sn-glycerol 3-phosphate [cytosol]

12. 2-Acyl-sn-glycero-3-phosphatidate (n-C14:1) transporter via facilitated diffusion (periplasm)
   2-tetradec-7-enoyl-sn-glycerol 3-phosphate [periplasm] => 2-tetradec-7-enoyl-sn-glycerol 3-phosphate [cytosol]

13. 2-Acyl-sn-glycero-3-phosphatidate (n-C16:0) transporter via facilitated diffusion (periplasm)
   2-hexadecanoyl-sn-glycerol 3-phosphate [periplasm] => 2-hexadecanoyl-sn-glycerol 3-phosphate [cytosol]

14. 2-Acyl-sn-glycero-3-phosphoethanolamine (n-C12:0) transporter via facilitated diffusion (periplasm)
   2-Acyl-sn-glycero-3-phosphoethanolamine (n-C12:0) [periplasm] => 2-Acyl-sn-glycero-3-phosphoethanolamine (n-C12:0) [cytosol]

15. 2-Acyl-sn-glycero-3-phosphoethanolamine (n-C14:0) transporter via facilitated diffusion (periplasm)
   2-Acyl-sn-glycero-3-phosphoethanolamine (n-C14:0) [periplasm] => 2-Acyl-sn-glycero-3-phosphoethanolamine (n-C14:0) [cytosol]

16. 2-Acyl-sn-glycero-3-phosphoethanolamine (n-C14:1) transporter via facilitated diffusion (periplasm)
   2-Acyl-sn-glycero-3-phosphoethanolamine (n-C14:1) [periplasm] => 2-Acyl-sn-glycero-3-phosphoethanolamine (n-C14:1) [cytosol]

17. 2-Acyl-sn-glycero-3-phosphoethanolamine (n-C16:0) transporter via facilitated diffusion (periplasm)
   2-Acyl-sn-glycero-3-phosphoethanolamine (n-C16:0) [periplasm] => 2-Acyl-sn-glycero-3-phosphoethanolamine (n-C16:0) [cytosol]

18. 2-Acyl-sn-glycero-3-phosphoethanolamine (n-C16:1) transporter via facilitated diffusion (periplasm)
   2-Acyl-sn-glycero-3-phosphoethanolamine (n-C16:1) [periplasm] => 2-Acyl-sn-glycero-3-phosphoethanolamine (n-C16:1) [cytosol]

19. 2-Acyl-sn-glycero-3-phosphoethanolamine (n-C18:0) transporter via facilitated diffusion (periplasm)
   2-Acyl-sn-glycero-3-phosphoethanolamine (n-C18:0) [periplasm] => 2-Acyl-sn-glycero-3-phosphoethanolamine (n-C18:0) [cytosol]

20. 2-Acyl-sn-glycero-3-phosphoethanolamine (n-C18:1) transporter via facilitated diffusion (periplasm)
   2-Acyl-sn-glycero-3-phosphoethanolamine (n-C18:1) [periplasm] => 2-Acyl-sn-glycero-3-phosphoethanolamine (n-C18:1) [cytosol]

21. 2-Acyl-sn-glycero-3-phosphoglycerol (n-C12:0) transporter via facilitated diffusion (periplasm)
   2-Acyl-sn-glycero-3-phosphoglycerol (n-C12:0) [periplasm] => 2-Acyl-sn-glycero-3-phosphoglycerol (n-C12:0) [cytosol]

22. 2-Acyl-sn-glycero-3-phosphoglycerol (n-C14:0) transporter via facilitated diffusion (periplasm)
   2-Acyl-sn-glycero-3-phosphoglycerol (n-C14:0) [periplasm] => 2-Acyl-sn-glycero-3-phosphoglycerol (n-C14:0) [cytosol]

23. 2-Acyl-sn-glycero-3-phosphoglycerol (n-C14:1) transporter via facilitated diffusion (periplasm)
   2-Acyl-sn-glycero-3-phosphoglycerol (n-C14:1) [periplasm] => 2-Acyl-sn-glycero-3-phosphoglycerol (n-C14:1) [cytosol]

24. 2-Acyl-sn-glycero-3-phosphoglycerol (n-C16:0) transporter via facilitated diffusion (periplasm)
   2-Acyl-sn-glycero-3-phosphoglycerol (n-C16:0) [periplasm] => 2-Acyl-sn-glycero-3-phosphoglycerol (n-C16:0) [cytosol]

25. 2-Acyl-sn-glycero-3-phosphoglycerol (n-C16:1) transporter via facilitated diffusion (periplasm)
   2-Acyl-sn-glycero-3-phosphoglycerol (n-C16:1) [periplasm] => 2-Acyl-sn-glycero-3-phosphoglycerol (n-C16:1) [cytosol]

26. 2-Acyl-sn-glycero-3-phosphoglycerol (n-C18:0) transporter via facilitated diffusion (periplasm)
   2-Acyl-sn-glycero-3-phosphoglycerol (n-C18:0) [periplasm] => 2-Acyl-sn-glycero-3-phosphoglycerol (n-C18:0) [cytosol]

27. 2-Acyl-sn-glycero-3-phosphoglycerol (n-C18:1) transporter via facilitated diffusion (periplasm)
   2-Acyl-sn-glycero-3-phosphoglycerol (n-C18:1) [periplasm] => 2-Acyl-sn-glycero-3-phosphoglycerol (n-C18:1) [cytosol]

28. 3,4DHBZ1t LPAREN pp RPAREN
   H+ [periplasm] + 3,4-Dihydroxybenzoate [periplasm] <=> H+ [cytosol] + 3,4-Dihydroxybenzoate [cytosol]

29. Na+/Isovalerate symport (periplasm)
   Sodium [periplasm] + 3-Methylbutanoic acid [periplasm] => Sodium [cytosol] + 3-Methylbutanoic acid [cytosol]

30. 4 hydroxyphenylacetate transport in via proton symport periplasm
   H+ [periplasm] + 4-Hydroxyphenylacetate [periplasm] => H+ [cytosol] + 4-Hydroxyphenylacetate [cytosol]
   Genes: NZ_DS499551_1_148

31. 4-hydroxy-L-threonine transport
   H+ [periplasm] + 4-Hydroxy-L-threonine [periplasm] <=> 4-Hydroxy-L-threonine [cytosol] + H+ [cytosol]

32. 5-Methylthio-D-ribose transport via proton symport (periplasm)
   5-Methylthio-D-ribose [cytosol] + H+ [cytosol] => 5-Methylthio-D-ribose [periplasm] + H+ [periplasm]

33. N-Acetyl-D-glucosamine transport via PEP:Pyr PTS  (periplasm)
   Phosphoenolpyruvate [cytosol] + N-Acetyl-D-glucosamine [periplasm] => N-Acetyl-D-glucosamine 6-phosphate [cytosol] + Pyruvate [cytosol]
   Genes: NZ_DS499514_1_20 or (NZ_DS499514_1_20 and NZ_DS499543_1_58)

34. Pyruvate reversible transport via proton symport (periplasm)
   H+ [periplasm] + Pyruvate [periplasm] <=> H+ [cytosol] + Pyruvate [cytosol]

35. L-alanine transport via ABC system (periplasm)
   ATP [cytosol] + H2O [cytosol] + L-Alanine [periplasm] => ADP [cytosol] + L-Alanine [cytosol] + H+ [cytosol] + Phosphate [cytosol]
   Genes: NZ_DS499541_1_57

36. D-alanyl-D-alanine (DalaDala) transport via ABC system (periplasm)
   ATP [cytosol] + H2O [cytosol] + D-Alanyl-D-alanine [periplasm] => ADP [cytosol] + D-Alanyl-D-alanine [cytosol] + H+ [cytosol] + Phosphate [cytosol]
   Genes: NZ_DS499512_1_5

37. L-ascorbate transport via PEP:Pyr PTS (periplasm)
   Phosphoenolpyruvate [cytosol] + L-Ascorbate [periplasm] => L-ascorbate-6-phosphate [cytosol] + Pyruvate [cytosol]
   Genes: NZ_DS499514_1_20 or (NZ_DS499514_1_20 and NZ_DS499543_1_58)

38. Arsenite transporter via sodium antiport (periplasm)
   Arsenite [cytosol] + Sodium [periplasm] => Sodium [cytosol] + Arsenite [periplasm]

39. Arsenite efflux via ATP hydrolysis (periplasm), EC 3.6.3.16
   Arsenite [cytosol] + ATP [cytosol] + H2O [cytosol] => ADP [cytosol] + H+ [cytosol] + Phosphate [cytosol] + Arsenite [periplasm]

40. Arsenate reversible transport via symport (periplasm)
   H+ [periplasm] + Arsenate [periplasm] <=> Arsenate [cytosol] + H+ [cytosol]

41. L-aspartate transport via ABC system (periplasm), EC 3.6.3.21
   ATP [cytosol] + H2O [cytosol] + L-Aspartate [periplasm] => ADP [cytosol] + L-Aspartate [cytosol] + H+ [cytosol] + Phosphate [cytosol]
   Genes: NZ_DS499510_1_32 or NZ_DS499529_1_3 or NZ_DS499551_1_187

42. Bicarbonate transport via ABC system (periplasm)
   ATP [cytosol] + H2O [cytosol] + Bicarbonate [periplasm] => ADP [cytosol] + H+ [cytosol] + Bicarbonate [cytosol] + Phosphate [cytosol]
   Genes: NZ_DS499546_1_20

43. Butanol transport via proton symport (periplasm)
   H+ [periplasm] + Butanol [periplasm] <=> H+ [cytosol] + Butanol [cytosol]

44. Butanesulfonate transport via ABC system (periplasm)
   ATP [cytosol] + H2O [cytosol] + Butanesulfonate [periplasm] => ADP [cytosol] + Butanesulfonate [cytosol] + H+ [cytosol] + Phosphate [cytosol]
   Genes: NZ_DS499546_1_19 or NZ_DS499546_1_20 or NZ_DS499551_1_251 or (NZ_DS499551_1_251 and NZ_DS499551_1_252)

45. Butyrate transport via sodium symport (periplasm)
   Butyrate (n-C4:0) [periplasm] + Sodium [periplasm] => Butyrate (n-C4:0) [cytosol] + Sodium [cytosol]

46. Benzaldehyde transport in via proton symport (periplasm)
   H+ [periplasm] + Benzaldehyde [periplasm] => H+ [cytosol] + Benzaldehyde [cytosol]

47. Benzoate transport in via proton symport (periplasm)
   H+ [periplasm] + Benzoate [periplasm] => H+ [cytosol] + Benzoate [cytosol]

48. Calcium transport via ABC system (periplasm), EC 3.6.3.8
   ATP [cytosol] + H2O [cytosol] + Calcium [periplasm] => ADP [cytosol] + Calcium [cytosol] + H+ [cytosol] + Phosphate [cytosol]
   Genes: NZ_DS499539_1_44

49. Cadmium (Cd+2) transport out via proton antiport (periplasm)
   Cadmium [cytosol] + H+ [periplasm] + Potassium [periplasm] => H+ [cytosol] + Potassium [cytosol] + Cadmium [periplasm]
   Genes: NZ_DS499516_1_29 or NZ_DS499551_1_181 or (NZ_DS499516_1_29 and NZ_DS499551_1_181)

50. Cellobiose transport via PEPPyr PTS
   Phosphoenolpyruvate [cytosol] + Cellobiose [extracellular space] => Pyruvate [cytosol] + 6pgg c [cytosol]
   Genes: NZ_DS499514_1_20 and NZ_DS499543_1_58

51. L-Cysteinylglycine (Cys-Gly) transport via ABC system (periplasm)
   ATP [cytosol] + H2O [cytosol] + Cys-Gly [periplasm] => ADP [cytosol] + Cys-Gly [cytosol] + H+ [cytosol] + Phosphate [cytosol]

52. Choline transport via ABC system (periplasm)
   ATP [cytosol] + H2O [cytosol] + Choline [periplasm] => ADP [cytosol] + Choline [cytosol] + H+ [cytosol] + Phosphate [cytosol]
   Genes: NZ_DS499513_1_8

53. CO2 transporter via diffusion (periplasm)
   CO2 [periplasm] <=> CO2 [cytosol]
   Genes: none (spontaneous)

54. Cobalt transport out via proton antiporter (periplasm)
   Co2+ [cytosol] + H+ [periplasm] + Potassium [periplasm] => H+ [cytosol] + Potassium [cytosol] + Co2+ [periplasm]
   Genes: NZ_DS499516_1_29 or NZ_DS499551_1_181 or (NZ_DS499516_1_29 and NZ_DS499551_1_181)

55. L-carnitine outward transport (H+ antiport)
   L-Carnitine [periplasm] + H+ [periplasm] <=> L-Carnitine [cytosol] + H+ [cytosol]

56. Carnitine/butyrobetaine antiporter (periplasm)
   Gamma-butyrobetaine [cytosol] + L-Carnitine [periplasm] => L-Carnitine [cytosol] + Gamma-butyrobetaine [periplasm]

57. Copper transport via ABC system (periplasm), EC 3.6.3.4
   ATP [cytosol] + H2O [cytosol] + Cu2+ [periplasm] => ADP [cytosol] + Cu2+ [cytosol] + H+ [cytosol] + Phosphate [cytosol]
   Genes: NZ_DS499536_1_27 and NZ_DS499536_1_28 and NZ_DS499536_1_29

58. D-alanine transport in via proton symport (periplasm)
   D-Alanine [periplasm] + H+ [periplasm] => D-Alanine [cytosol] + H+ [cytosol]

59. M-diaminopimelic acid ABC transport (periplasm)
   ATP [cytosol] + H2O [cytosol] + Meso-2,6-Diaminoheptanedioate [periplasm] => Meso-2,6-Diaminoheptanedioate [cytosol] + ADP [cytosol] + H+ [cytosol] + Phosphate [cytosol]

60. 2-dehydro-3-deoxy-D-gluconate transport via proton symport, reversible (periplasm)
   2-Dehydro-3-deoxy-D-gluconate [periplasm] + H+ [periplasm] <=> 2-Dehydro-3-deoxy-D-gluconate [cytosol] + H+ [cytosol]

61. Deoxy D ribose transport via proton symport periplasm
   H+ [periplasm] + Deoxyribose [periplasm] <=> H+ [cytosol] + Deoxyribose [cytosol]

62. Ethanesulfonate transport via ABC system (periplasm)
   ATP [cytosol] + H2O [cytosol] + Ethanesulfonate [periplasm] => ADP [cytosol] + Ethanesulfonate [cytosol] + H+ [cytosol] + Phosphate [cytosol]
   Genes: NZ_DS499512_1_5 or NZ_DS499546_1_19 or NZ_DS499546_1_20

63. Ethanol reversible transport via diffusion (periplasm)
   Ethanol [periplasm] <=> Ethanol [cytosol]
   Genes: none (spontaneous)

64. Fatty-acid--CoA ligase (butanoate transport via vectoral Co-A coupling)
   ATP [cytosol] + CoA [cytosol] + Butyrate (n-C4:0) [periplasm] + H+ [periplasm] => AMP [cytosol] + Butanoyl-CoA [cytosol] + H+ [cytosol] + Diphosphate [cytosol]

65. Fatty-acid--CoA ligase (isovalerate transport via vectoral Co-A coupling)
   ATP [cytosol] + CoA [cytosol] + H+ [periplasm] + 3-Methylbutanoic acid [periplasm] => AMP [cytosol] + H+ [cytosol] + Diphosphate [cytosol] + Isovaleryl-CoA [cytosol]

66. Iron (III) transport via ABC system (GTP) (periplasm)
   GTP [cytosol] + H2O [cytosol] + Fe3+ [periplasm] => Fe3+ [cytosol] + GDP [cytosol] + H+ [cytosol] + Phosphate [cytosol]
   Genes: NZ_DS499514_1_15

67. Fructose transport via PEP:Pyr PTS (f6p generating) (periplasm)
   Phosphoenolpyruvate [cytosol] + D-Fructose [periplasm] => D-Fructose 6-phosphate [cytosol] + Pyruvate [cytosol]
   Genes: NZ_DS499514_1_20 or (NZ_DS499514_1_20 and NZ_DS499543_1_58)

68. D-fructose transport via PEP:Pyr PTS (periplasm)
   Phosphoenolpyruvate [cytosol] + D-Fructose [periplasm] => D-Fructose 1-phosphate [cytosol] + Pyruvate [cytosol]
   Genes: NZ_DS499514_1_20 or (NZ_DS499514_1_20 and NZ_DS499543_1_58 and NZ_DS499543_1_59)

69. L-fucose transport via proton symport (periplasm)
   L-Fucose [periplasm] + H+ [periplasm] <=> L-Fucose [cytosol] + H+ [cytosol]

70. Sn-glycerol-3-phosphoethanolamine transport via ABC system (periplasm)
   ATP [cytosol] + H2O [cytosol] + Sn-Glycero-3-phosphoethanolamine [periplasm] => ADP [cytosol] + Sn-Glycero-3-phosphoethanolamine [cytosol] + H+ [cytosol] + Phosphate [cytosol]
   Genes: NZ_DS499512_1_10 or NZ_DS499550_1_55

71. Sn-glycerol-3-phosphoglycerol transport via ABC system (periplasm)
   ATP [cytosol] + H2O [cytosol] + Glycerophosphoglycerol [periplasm] => ADP [cytosol] + Glycerophosphoglycerol [cytosol] + H+ [cytosol] + Phosphate [cytosol]
   Genes: NZ_DS499512_1_10 or NZ_DS499550_1_55

72. Sn-glycerol-3-phosphoethanolamine transport via ABC system (periplasm)
   ATP [cytosol] + H2O [cytosol] + Sn-Glycero-3-phospho-1-inositol [periplasm] => ADP [cytosol] + Sn-Glycero-3-phospho-1-inositol [cytosol] + H+ [cytosol] + Phosphate [cytosol]
   Genes: NZ_DS499512_1_10 or NZ_DS499550_1_55

73. D-galactose transport via ABC system (periplasm), EC 3.6.3.17
   ATP [cytosol] + H2O [cytosol] + D-Galactose [periplasm] => ADP [cytosol] + D-Galactose [cytosol] + H+ [cytosol] + Phosphate [cytosol]
   Genes: NZ_DS499514_1_4 or NZ_DS499514_1_5

74. Galactitol transport via PEP:Pyr PTS (periplasm)
   Phosphoenolpyruvate [cytosol] + Galactitol [periplasm] => Galactitol 1-phosphate [cytosol] + Pyruvate [cytosol]
   Genes: NZ_DS499514_1_20 or (NZ_DS499514_1_20 and NZ_DS499543_1_58)

75. D-glucose transport via ABC system (periplasm), EC 3.6.3.17
   ATP [cytosol] + H2O [cytosol] + D-Glucose [periplasm] => ADP [cytosol] + D-Glucose [cytosol] + H+ [cytosol] + Phosphate [cytosol]
   Genes: NZ_DS499514_1_4

76. D-glucose transport via PEP:Pyr PTS (periplasm)
   Phosphoenolpyruvate [cytosol] + D-Glucose [periplasm] => D-Glucose 6-phosphate [cytosol] + Pyruvate [cytosol]
   Genes: NZ_DS499514_1_20 or (NZ_DS499514_1_20 and NZ_DS499543_1_58)

77. D-glucuronate transport via proton symport, reversible (periplasm)
   D-Glucuronate [periplasm] + H+ [periplasm] <=> D-Glucuronate [cytosol] + H+ [cytosol]

78. L-glutamine transport via ABC system (periplasm), EC 3.6.3.21
   ATP [cytosol] + H2O [cytosol] + L-Glutamine [periplasm] => ADP [cytosol] + L-Glutamine [cytosol] + H+ [cytosol] + Phosphate [cytosol]
   Genes: NZ_DS499545_1_39 or (NZ_DS499529_1_1 and NZ_DS499545_1_39)

79. L-glutamate transport via ABC system (periplasm), EC 3.6.3.21
   ATP [cytosol] + H2O [cytosol] + L-Glutamate [periplasm] => ADP [cytosol] + L-Glutamate [cytosol] + H+ [cytosol] + Phosphate [cytosol]
   Genes: NZ_DS499510_1_32 or NZ_DS499529_1_3 or NZ_DS499551_1_187

80. L-glutamate transport via proton symport, reversible (periplasm)
   L-Glutamate [periplasm] + H+ [periplasm] <=> L-Glutamate [cytosol] + H+ [cytosol]

81. Na+/glutamate symport (periplasm)
   L-Glutamate [periplasm] + Sodium [periplasm] => L-Glutamate [cytosol] + Sodium [cytosol]
   Genes: NZ_DS499551_1_165

82. Glycine betaine transport via ABC system (periplasm)
   ATP [cytosol] + H2O [cytosol] + Glycine betaine [periplasm] => ADP [cytosol] + Glycine betaine [cytosol] + H+ [cytosol] + Phosphate [cytosol]
   Genes: NZ_DS499513_1_8

83. Sn-Glycerol 3-phosphate transport via ABC system (periplasm), EC 3.6.3.20
   ATP [cytosol] + H2O [cytosol] + Glycerol 3-phosphate [periplasm] => ADP [cytosol] + Glycerol 3-phosphate [cytosol] + H+ [cytosol] + Phosphate [cytosol]
   Genes: NZ_DS499512_1_10 or NZ_DS499550_1_55

84. Glycerol transport via channel (periplasm)
   Glycerol [cytosol] <=> Glycerol [periplasm]
   Genes: none (spontaneous)

85. Guanine transport in via proton symport (periplasm)
   Guanine [periplasm] + H+ [periplasm] => Guanine [cytosol] + H+ [cytosol]

86. Guanine transport via diffusion (periplasm)
   Guanine [periplasm] <=> Guanine [cytosol]

87. H2O transport via diffusion (periplasm)
   H2O [periplasm] <=> H2O [cytosol]
   Genes: none (spontaneous)

88. Hydrogen transport diffusion (periplasm)
   H2 [periplasm] <=> H2 [cytosol]
   Genes: none (spontaneous)

89. L-histidine transport via ABC system (periplasm), EC 3.6.3.21
   ATP [cytosol] + H2O [cytosol] + L-Histidine [periplasm] => ADP [cytosol] + H+ [cytosol] + L-Histidine [cytosol] + Phosphate [cytosol]
   Genes: NZ_DS499529_1_3 or NZ_DS499545_1_39 or (NZ_DS499545_1_39 and NZ_DS499551_1_32)

90. L-histidine reversible transport via proton symport (periplasm)
   H+ [periplasm] + L-Histidine [periplasm] <=> H+ [cytosol] + L-Histidine [cytosol]

91. H+/K+ gastric/non-gastric P-ATPase and ABC ATPase (periplasm), EC 3.6.3.12
   ATP [cytosol] + H2O [cytosol] + Potassium [periplasm] => ADP [cytosol] + Potassium [cytosol] + Phosphate [cytosol] + H+ [periplasm]
   Genes: NZ_DS499551_1_116

92. Hypoxanthine transport in via proton symport (periplasm)
   H+ [periplasm] + Hypoxanthine [periplasm] => H+ [cytosol] + Hypoxanthine [cytosol]

93. Hypoxanthine transport (periplasm)
   Hypoxanthine [periplasm] <=> Hypoxanthine [cytosol]

94. L-isoleucine transport via ABC system (periplasm)
   ATP [cytosol] + H2O [cytosol] + L-Isoleucine [periplasm] => ADP [cytosol] + H+ [cytosol] + L-Isoleucine [cytosol] + Phosphate [cytosol]
   Genes: NZ_DS499529_1_3 or NZ_DS499541_1_57 or (NZ_DS499541_1_54 and NZ_DS499541_1_57) or (NZ_DS499516_1_222 and NZ_DS499541_1_54 and NZ_DS499541_1_57)

95. Indole transport via proton symport, reversible (periplasm)
   H+ [periplasm] + Indole [periplasm] <=> H+ [cytosol] + Indole [cytosol]

96. Na+/myo-inositol symporter (periplasm)
   Myo-Inositol [periplasm] + Sodium [periplasm] => Myo-Inositol [cytosol] + Sodium [cytosol]

97. KDO(2)-lipid IV A transport via ABC system (periplasm)
   ATP [cytosol] + H2O [cytosol] + KDO(2)-lipid IV(A) [cytosol] => ADP [cytosol] + H+ [cytosol] + Phosphate [cytosol] + KDO(2)-lipid IV(A) [periplasm]
   Genes: NZ_DS499541_1_34 or NZ_DS499549_1_64

98. L-cysteate transport via ABC system (periplasm)
   ATP [cytosol] + H2O [cytosol] + L-Cysteate [periplasm] => ADP [cytosol] + H+ [cytosol] + Phosphate [cytosol] + L-Cysteate [cytosol]
   Genes: NZ_DS499546_1_20

99. L-leucine transport via ABC system (periplasm)
   ATP [cytosol] + H2O [cytosol] + L-Leucine [periplasm] => ADP [cytosol] + H+ [cytosol] + L-Leucine [cytosol] + Phosphate [cytosol]
   Genes: NZ_DS499529_1_3 or NZ_DS499541_1_57 or (NZ_DS499516_1_222 and NZ_DS499541_1_57) or (NZ_DS499541_1_54 and NZ_DS499541_1_57) or (NZ_DS499516_1_222 and NZ_DS499541_1_54 and NZ_DS499541_1_57)

100. L-Lyxose transport via proton symport (periplasm)
   H+ [periplasm] + L-Lyxose [periplasm] => H+ [cytosol] + L-Lyxose [cytosol]

101. Maltose transport via PEP:Pyr PTS (periplasm)
   Phosphoenolpyruvate [cytosol] + Maltose [periplasm] => Maltose 6'-phosphate [cytosol] + Pyruvate [cytosol]
   Genes: NZ_DS499514_1_20 or (NZ_DS499514_1_20 and NZ_DS499543_1_58)

102. D-mannose transport via PEP:Pyr PTS (periplasm)
   Phosphoenolpyruvate [cytosol] + D-Mannose [periplasm] => D-Mannose 6-phosphate [cytosol] + Pyruvate [cytosol]
   Genes: NZ_DS499514_1_20 or (NZ_DS499514_1_20 and NZ_DS499543_1_58)

103. Methanol reversible transport via diffusion (periplasm)
   Methanol [periplasm] <=> Methanol [cytosol]
   Genes: none (spontaneous)

104. L-methionine transport via ABC system (periplasm)
   ATP [cytosol] + H2O [cytosol] + L-Methionine [periplasm] => ADP [cytosol] + H+ [cytosol] + L-Methionine [cytosol] + Phosphate [cytosol]
   Genes: NZ_DS499529_1_11 or NZ_DS499529_1_3 or (NZ_DS499529_1_11 and NZ_DS499529_1_12)

Subsystem: Transport, Inner Membrane